Fatty Acid Metabolism in Saccharomyces cerevisiae S288C
Subsystem of Results_151012_ethanol_0.25_iMM904_NADcorrected_1127_FTHFLm_YPEtoh (tlawrence3/Tasmanian-Devil), a genome-scale metabolic model of Saccharomyces cerevisiae S288C. It holds 13 reactions and 13 genes.
The model file names no subsystems; reactions are grouped by the subsystem or pathway that their identifiers have in BiGG, VMH, KEGG or MetaCyc, so a group may be only a fragment of its pathway.

- Acetyl_CoA + L_Carnitine ⇌ O_Acetylcarnitine + Coenzyme_A in the peroxisome. Carnitine O acetyltransferase  reverse direction  peroxisomal (EC 2.3.1.7), encoded by CAT2 [YML042W].
- H + Nicotinamide adenine dinucleotide phosphate reduced + O2 + Palmitoyl CoA n C160CoA → 2 H2O + Hexadecenoyl CoA n C161CoA + NADP+ in the cytosol. Palmitoyl CoA desaturase  n C160CoA   n C161CoA (EC 1.14.19.1), encoded by OLE1 [YGL055W].
- H + Nicotinamide adenine dinucleotide phosphate reduced + O2 + Stearoyl CoA n C180CoA → 2 H2O + NADP+ + Octadecenoyl CoA n C181CoA in the cytosol. Stearoyl CoA desaturase  n C180CoA   n C181CoA (EC 1.14.19.1), encoded by OLE1 [YGL055W].
- Acetyl_CoA + 8 H + 3 Malonyl_CoA + 6 Nicotinamide adenine dinucleotide phosphate reduced → 3 CO2 + 4 Coenzyme_A + 2 H2O + 6 NADP+ + octanoate n C80 in the cytosol. Fatty acid synthase  n C80   lumped reaction (EC 2.3.1.85), encoded by ACB1 [YGR037C] and ACC1 [YNR016C] and (FAS1 [YKL182W] and FAS2 [YPL231W]).
- 3 H + Malonyl_CoA + 2 Nicotinamide adenine dinucleotide phosphate reduced + octanoate n C80 → CO2 + Coenzyme_A + Decanoate n C100 + H2O + 2 NADP+ in the cytosol. Fatty acid synthase  n C100 (EC 2.3.1.85), encoded by ACB1 [YGR037C] and ACC1 [YNR016C] and (FAS1 [YKL182W] and FAS2 [YPL231W]).
- Decanoate n C100 + 3 H + Malonyl_CoA + 2 Nicotinamide adenine dinucleotide phosphate reduced → CO2 + Coenzyme_A + Dodecanoate n C120 + H2O + 2 NADP+ in the cytosol. Fatty acid synthase  n C120 (EC 2.3.1.85), encoded by ACB1 [YGR037C] and ACC1 [YNR016C] and (FAS1 [YKL182W] and FAS2 [YPL231W]).
- Dodecanoate n C120 + 3 H + Malonyl_CoA + 2 Nicotinamide adenine dinucleotide phosphate reduced → CO2 + Coenzyme_A + H2O + 2 NADP+ + tetradecanoate n C140 in the cytosol. Fatty acid synthase  n C140 (EC 2.3.1.85), encoded by ACB1 [YGR037C] and ACC1 [YNR016C] and (FAS1 [YKL182W] and FAS2 [YPL231W]).
- 3 H + Malonyl_CoA + 2 Nicotinamide adenine dinucleotide phosphate reduced + tetradecanoate n C140 → CO2 + Coenzyme_A + H2O + Hexadecanoate n C160 + 2 NADP+ in the cytosol. Fatty acid synthase  n C160 (EC 2.3.1.85), encoded by ACB1 [YGR037C] and ACC1 [YNR016C] and (FAS1 [YKL182W] and FAS2 [YPL231W]).
- 3 H + Hexadecanoate n C160 + Malonyl_CoA + 2 Nicotinamide adenine dinucleotide phosphate reduced → CO2 + Coenzyme_A + H2O + 2 NADP+ + octadecanoate n C180 in the cytosol. Fatty acid synthase  n C180 (EC 2.3.1.85), encoded by ACB1 [YGR037C] and ACC1 [YNR016C] and (FAS1 [YKL182W] and FAS2 [YPL231W]).
- 4 H + Hexadecanoate n C160 + Malonyl_CoA + 3 Nicotinamide adenine dinucleotide phosphate reduced + O2 → CO2 + Coenzyme_A + 3 H2O + 3 NADP+ + octadecenoate n C181 in the cytosol. Fatty acid synthase  n C181, encoded by ELO1 [YJL196C].
- 4 H + Malonyl_CoA + 3 Nicotinamide adenine dinucleotide phosphate reduced + O2 + tetradecanoate n C140 → CO2 + Coenzyme_A + 3 H2O + Hexadecenoate n C161 + 3 NADP+ in the cytosol. Fatty acid synthase  n C161, encoded by ELO1 [YJL196C].
- acyl carrier protein + Malonyl_CoA ⇌ Coenzyme_A + Malonyl acyl carrier protein in the mitochondrion. Malonyl CoA ACP transacylase  mitochondrial (EC 2.3.1.-, 2.3.1.0, 2.3.1.39), encoded by ACP1 [YKL192C] and CEM1 [YER061C] and HTD2 [YHR067W] and MCT1 [YOR221C] and ETR1 [YBR026C] and OAR1 [YKL055C].
- O_Acetylcarnitine + Coenzyme_A ⇌ Acetyl_CoA + L_Carnitine in the mitochondrion. Carnitine O aceyltransferase  mitochondrial (EC 2.3.1.7), encoded by CAT2 [YML042W].